AGORA2 Mycobacterium abscessus M156: Aminosugar metabolism
Organism: Mycobacterium abscessus M156
10 reactions and 10 genes.
Reactions are grouped by the subsystem they have in other AGORA2 strains.

1. N-Acetylglucosamine-6-Phosphate Deacetylase (AGDC), EC 3.5.1.25
   N-acetyl-D-glucosamine 6-phosphate(2-) + Water => Acetate + D-Glucosamine 6-phosphate  (cytoplasm)
   Genes: Y1S_RS0101150

2. Glucosamine-6-Phosphate Deaminase (G6PDA), EC 3.5.99.6
   D-Glucosamine 6-phosphate + Water => D-Fructose 6-phosphate + Ammonium  (cytoplasm)
   Genes: Y1S_RS0101145

3. Glutamine-Fructose-6-Phosphate Transaminase (GF6PTA), EC 2.6.1.16
   D-Fructose 6-phosphate + L-glutamine => D-Glucosamine 6-phosphate + L-glutamate  (cytoplasm)
   Genes: 1185414.3.2401.peg

4. Hexosaminidase (AHEXASE3), EC 3.2.1.52
   N,N-diacetylchitobiose + Water <=> 2 N-acetyl-D-glucosamine  (cytoplasm)
   Genes: Y1S_RS0100510

5. UDP-N-Acetylglucosamine Diphosphorylase (UAGDP), EC 2.7.7.23
   N-Acetyl-D-glucosamine 1-phosphate + proton + UTP => Diphosphate + UDP-N-acetyl-alpha-D-glucosamine(2-)  (cytoplasm)
   Genes: 1185414.3.623_5_4.peg

6. UDP-N-acetylglucosamine 2-epimerase (UAG2E), EC 5.1.3.14
   UDP-N-acetyl-alpha-D-glucosamine(2-) <=> UDP-N-acetyl-D-mannosamine  (cytoplasm)

7. beta-1,4-N-acetylmannosaminyltransferase (UACMAMAT), EC 2.4.1.187
   UDP-N-acetyl-D-mannosamine + Undecaprenyl diphospho N-acetyl-glucosamine <=> N-Acetyl-beta-D-mannosaminyl-1,4-N-acetyl-D- glucosaminyldiphosphoundecaprenol + proton + UDP  (cytoplasm)

8. UDP-N-Acetylglucosamine 4-Epimerase (UAG4E), EC 5.1.3.7
   UDP-N-acetyl-alpha-D-glucosamine(2-) <=> UDP-N-acetyl-D-galactosamine(2-)  (cytoplasm)
   Genes: Y1S_RS0104850 or Y1S_RS0114610 or Y1S_RS0108925

9. UDP-N-acetylglucosamine 1-carboxyvinyltransferase (EC 2.5.1.7) (UAGCVT_r)
   Phosphoenolpyruvate + UDP-N-acetyl-alpha-D-glucosamine(2-) <=> hydrogenphosphate + UDP-N-acetyl-3-O-(1-carboxyvinyl)-D-glucosamine  (cytoplasm)
   Genes: Y1S_RS0108205

10. UDPgalactopyranose mutase (UDPGALM), EC 5.4.99.9
   UDP-D-galactose(2-) => UDP-D-galacto-1,4-furanose  (cytoplasm)
   Genes: Y1S_RS0115160